A KEGG organism pathway
Organism: Streptococcus pneumoniae OXC141 (serotype 3) (Prokaryotes > Bacteria > Bacilli > Streptococcus)
Projected from a reference pathway through KEGG orthologs, so not all of it need apply to this organism.

Genes:
* SPNOXC17680: putative preprotein translocase SecE subunit [K03073]
* secG (SPNOXC08750): putative protein-export membrane protein [K03075]
* secY (SPNOXC02520): preprotein translocase SecY subunit [K03076]
* SPNOXC17860: putative exported protein [K03210]
* SPNOXC03360: putative membrane protein [K03210]
* SPNOXC17340: membrane protein OxaA 2 precursor [K03217]
* SPNOXC17980: membrane protein OxaA 1 precursor [K03217]
* secA (SPNOXC14960): putative preprotein SecA subunit [K03070; EC 7.4.2.8]
* ftsY (SPNOXC11130): putative signal recognition particle 54 FtsY [K03110]
* ffh (SPNOXC11520): signal recognition particle protein [K03106; EC 3.6.5.4]

This pathway is Bacterial secretion system - Streptococcus pneumoniae OXC141 (serotype 3).
KEGG pathway snx03070
Class: Environmental Information Processing > Membrane transport
